Biosynthesis of vancomycin group antibiotics in Calothrix sp. PCC 6303
Subsystem of Path2Models BMID000000142425, a genome-scale metabolic model of Calothrix sp. PCC 6303. It holds 1 reaction and 2 genes.
The model assigns no subsystems; reactions are grouped by the KEGG pathway of their KEGG reaction, so a group may be only a fragment of its pathway. Arrows are two-way because the pipeline did not curate directions.

- H2O + dTDP-4-dehydro-6-deoxy-alpha-D-glucose <=> dTDP-alpha-D-glucose in the intracellular. dTDPglucose 4,6-hydro-lyase (EC 4.2.1.46), encoded by Cal6303_2141 or Cal6303_5607.